One subsystem of Model Exported from COBRA Toolbox (emilpaulitz/PCM), a genome-scale metabolic model of an organism or community that the file does not name: 3 reactions and 3 genes.

1. L-arginine carboxy-lyase (agmatine-forming), EC 4.1.1.19
   L-Arginine + 1.92361 prot_Q9SI64 => Agmatine + CO2, carbon dioxide  (chloroplast)
   Genes: At2g16500
   Note: Imported from aragem model, gpr from Uniprot

2. agmatine amidinohydrolase, EC 3.5.3.11
   H2O, water + Agmatine + 3.51667 prot_Q9ZPF5 => Urea + Putrescine  (chloroplast)
   Genes: At4g08870
   Note: Imported from aragem model, gpr from Uniprot

3. L-arginine carboxy-lyase (agmatine-forming), EC 4.1.1.19
   L-Arginine + 1.94997 prot_O23141 => Agmatine + CO2, carbon dioxide  (chloroplast)
   Genes: At4g34710
   Note: Imported from aragem model, gpr from Uniprot

Genes: At2g16500, At4g34710, At4g08870

Subsystem: MetaCyc:putrescine biosynthesis I